CoA synthesis in Bacillus cereus BAG2O 2
Subsystem of AGORA2 Bacillus cereus BAG2O 2, a genome-scale metabolic model of Bacillus cereus BAG2O 2, version 2.01. It holds 12 reactions and 15 genes.

1. acyl-carrier protein synthase (ACPS1), EC 2.7.8.7
   apoprotein + Coenzyme A → acyl carrier protein + proton + adenosine 3,5-bismonophosphate(4-)  (cytosol)
   Genes: ICQ_RS00765

2. ATP:Pantothenate 4-Phosphotransferase (r0578), EC 2.7.1.33
   ATP + pantetheine ⇌ ADP + proton + Pantetheine 4-phosphate  (cytosol)
   Genes: 1053177.3.2744_8.peg or 1053177.3.5403_9.peg

3. Phosphopantetheine Adenylyltransferase (Ec 2.7.7.3) (PTPAT)
   ATP + proton + Pantetheine 4-phosphate → Dephospho-CoA + Diphosphate  (cytosol)
   Genes: 1053177.3.311_16.peg or 1053177.3.3788_15.peg

4. Dephospho Coenzyme A Kinase (DPCOAK), EC 2.7.1.24
   ATP + Dephospho-CoA → ADP + Coenzyme A + proton  (cytosol)
   Genes: 1053177.3.4440_12.peg

5. 2 dehydropantoate formaldehyde lyase 3 methyl 2 oxobutanoate forming (2DHPL)
   2-Dehydropantoate ⇌ 3-methyl-2-oxobutanoate + formaldehyde  (cytosol)
   Genes: ICQ_RS01070

6. 3-methyl-2-oxobutanoate hydroxymethyltransferase (MOHMT), EC 2.1.2.11
   3-methyl-2-oxobutanoate + Water + 5,10-Methylenetetrahydrofolate → 2-Dehydropantoate + 5,6,7,8-Tetrahydrofolate  (cytosol)
   Genes: 1053177.3.1378.peg

7. 2-dehydropantoate 2-reductase (DPR), EC 1.1.1.169
   2-Dehydropantoate + proton + Nicotinamide adenine dinucleotide phosphate - reduced → Nicotinamide adenine dinucleotide phosphate + (R)-Pantoate  (cytosol)
   Genes: 1053177.3.1644.peg or 1053177.3.3779.peg

8. pantothenate synthase (PANTS), EC 6.3.2.1
   beta-alanine + ATP + (R)-Pantoate → AMP + proton + (R)-Pantothenate + Diphosphate  (cytosol)
   Genes: 1053177.3.1379.peg

9. Pantothenate Kinase (PNTK), EC 2.7.1.33
   ATP + (R)-Pantothenate → D-4-Phosphopantothenate + ADP + proton  (cytosol)
   Genes: 1053177.3.2744_8.peg or 1053177.3.5403_9.peg

10. Phosphopantothenate-Cysteine Ligase (PPNCL3), EC 6.3.2.-, 6.3.2.5
   D-4-Phosphopantothenate + ATP + L-cysteine → N-((R)-4-Phosphopantothenoyl)-L-cysteine + AMP + proton + Diphosphate  (cytosol)
   Genes: ICQ_RS18130 or ICQ_RS13570

11. Phosphopantothenoylcysteine Decarboxylase (PPCDC), EC 4.1.1.36
   N-((R)-4-Phosphopantothenoyl)-L-cysteine + proton → Carbon dioxide + Pantetheine 4-phosphate  (cytosol)
   Genes: 1053177.3.3717.peg

12. (R)-4-Phosphopantothenate:L-Cysteine Ligase Ec:6.3.2.5 (r0671)
   D-4-Phosphopantothenate + CTP + L-cysteine → N-((R)-4-Phosphopantothenoyl)-L-cysteine + CMP + proton + Diphosphate  (cytosol)
   Genes: 1053177.3.2766.peg or 1053177.3.3717.peg

Genes: ICQ_RS01070, ICQ_RS00765, 1053177.3.4440_12.peg, 1053177.3.1644.peg, 1053177.3.3779.peg, 1053177.3.1378.peg, 1053177.3.1379.peg, 1053177.3.2744_8.peg, 1053177.3.5403_9.peg, 1053177.3.3717.peg, ICQ_RS18130, ICQ_RS13570, 1053177.3.311_16.peg, 1053177.3.3788_15.peg, 1053177.3.2766.peg